filtered-Reactions.tbl (DriesClose/Validation-PaRMMoSaHN): PWY3O-1743
Organism: an organism or community that the file does not name
3 reactions and 2 genes.

1. ATP:D-mannose 6-phosphotransferase (rxn00975_c0), EC 2.7.1.7
   ATP + D-Mannose → H+ + ADP + D-mannose-6-phosphate  (cytosol)
   Genes: KDHFCO_11945

2. D-mannose-6-phosphate aldose-ketose-isomerase (rxn00559_c0), EC 5.3.1.8
   D-mannose-6-phosphate ⇌ D-fructose-6-phosphate  (cytosol)
   Genes: KDHFCO_09275

3. D-mannose-6-phosphate aldose-ketose-isomerase (rxn15270_c0), EC 5.3.1.8
   D-mannose-6-phosphate ⇌ 6-O-phosphonato-beta-D-fructofuranose  (cytosol)
   Genes: KDHFCO_09275